pcSecPichia_NG (edkerk/pcSecYeastSpecies): Reactions with no subsystem (part 73 of 116)
Organism: Komagataella phaffii GS115
18053 reactions and 849 genes.

14884. PAS_chr4_0652_OG_EROG_Pmt2p_Pmt5p_Pmt1p_Pmt6p_Pmt4p_complex ER O-glycosylation
   Dolichyl phosphate D-mannose + PAS_chr4_0652 => Dolichyl phosphate + PAS_chr4_0652_OG_M1  (endoplasmic reticulum)

14885. PAS_chr4_0652_OG_M1_ERNG_NG_OSTC_complex ER N-glycosylation
   (Glc)3(GlcNAc)2(Man)9(PP-Dol)1 + PAS_chr4_0652_OG_M1 => Dolichyl phosphate + PAS_chr4_0652_OG_M1_G3M9  (endoplasmic reticulum)

14886. PAS_chr4_0652_OG_M1_ERNG_FLI_NG_Cwh41p_complex ER Glycan trimming I
   H2O + PAS_chr4_0652_OG_M1_G3M9 => D-Glucose + PAS_chr4_0652_OG_M1_G2M9  (endoplasmic reticulum)

14887. PAS_chr4_0652_OG_M1_ERNG_FLII_NG_Rot2p_complex ER Glycan trimming II
   H2O + PAS_chr4_0652_OG_M1_G2M9 => D-Glucose + PAS_chr4_0652_OG_M1_G1M9  (endoplasmic reticulum)

14888. PAS_chr4_0652_OG_M1_ERNG_FLIII_NG_Rot2p_complex ER Glycan trimming III
   H2O + PAS_chr4_0652_OG_M1_G1M9 => D-Glucose + PAS_chr4_0652_OG_M1_M9  (endoplasmic reticulum)

14889. PAS_chr4_0652_OG_M1_ERNG_FLIV_NG_Mns1p_complex ER demanosylation I
   H2O + PAS_chr4_0652_OG_M1_M9 => D-Mannose + PAS_chr4_0652_OG_M1_M8  (endoplasmic reticulum)

14890. PAS_chr4_0652_OG_M1_M8_COPII_TransM_ERGL1B_sec_Sec12p_Sar1p_Sec23p_Sec24p_Bet1p_Bos1p_complex Pre budding complex forming for soluble proteins
   H2O + GTP + PAS_chr4_0652_OG_M1_M8 => Phosphate + H+ + GDP + PAS_chr4_0652_OG_M1_M8_COP_coated  (endoplasmic reticulum)

14891. PAS_chr4_0652_OG_M1_M8_COPII_TransM_ERGL1B_sec_Sec12p_Sar1p_Shl23p_Lst1p_Bet1p_Bos1p_complex Pre budding complex forming for soluble proteins
   H2O + GTP + PAS_chr4_0652_OG_M1_M8 => Phosphate + H+ + GDP + PAS_chr4_0652_OG_M1_M8_COP_coated  (endoplasmic reticulum)

14892. PAS chr4 0652 OG M1 M9 ERAD misfold sec Kar2p complex
   6 ATP + 6 H2O + PAS_chr4_0652_OG_M1_M9 => 6 ADP + 6 Phosphate + 6 H+ + PAS_chr4_0652_OG_M1_M9_misf  (endoplasmic reticulum)

14893. PAS chr4 0652 OG M1 M9 ERAD2B
   PAS_chr4_0652_OG_M1_M9_misf => PAS_chr4_0652_OG_M1_M9_misf_G1  (endoplasmic reticulum)

14894. PAS_chr4_0652_OG_M1_M9_ER demanosylation_s_ERAD3A_sec_Mns1p_complex
   H2O + PAS_chr4_0652_OG_M1_M9_misf_G1 => D-Mannose + PAS_chr4_0652_OG_M1_M9_misf_G2  (endoplasmic reticulum)

14895. PAS_chr4_0652_OG_M1_M9_ERNG_FL_NG_Htm1p_Pdi1P complex ER demanosylation
   H2O + PAS_chr4_0652_OG_M1_M9_misf_G2 => D-Mannose + PAS_chr4_0652_OG_M1_M9_misf_G3  (endoplasmic reticulum)

14896. PAS chr4 0652 OG M1 M9 GPImisfoldII
   PAS_chr4_0652_OG_M1_M9_misf_G3 => PAS_chr4_0652_OG_M1_M9_misf_G4  (endoplasmic reticulum)

14897. PAS chr4 0652 OG M1 M9 sec Ubc6p Ubc7p Hrd1p Hrd3p Der1p complex
   PAS_chr4_0652_OG_M1_M9_misf_G4 => PAS_chr4_0652_OG_M1_M9_misf_G5  (endoplasmic reticulum)

14898. PAS chr4 0652 OG M1 M9 ERADM2 sec Ubc6p Ubc7p Doa10p complex
   PAS_chr4_0652_OG_M1_M9_misf_G4 => PAS_chr4_0652_OG_M1_M9_misf_G5  (endoplasmic reticulum)

14899. PAS chr4 0652 OG M1 M9 cycle accumulation
   PAS_chr4_0652_OG_M1_M9_misf => PAS_chr4_0652_OG_M1_M9_misf2  (endoplasmic reticulum)

14900. PAS chr4 0652 OG M1 M9 cycle accumulation sec acc kar2p complex
   60 ATP + 60 H2O + PAS_chr4_0652_OG_M1_M9_misf2 => 60 ADP + 60 Phosphate + 60 H+ + PAS_chr4_0652_OG_M1_M9_misfolding_acc  (endoplasmic reticulum)

14901. PAS_chr4_0662_Post_translation_PSTA_sec_RAC_complex
   PAS_chr4_0662_peptide => PAS_chr4_0662_translocate_1  (cytoplasm)

14902. PAS_chr4_0662_Post_translation_PSTA_sec_Ssa1_Ydj1_Snl1_complex
   H2O + ATP + PAS_chr4_0662_translocate_1 => H+ + Phosphate + ADP + PAS_chr4_0662_translocate_2  (cytoplasm)

14903. PAS_chr4_0662_Post_translation_PSTA_sec_SEC61SEC63C_complex
   PAS_chr4_0662_translocate_2 => PAS_chr4_0662_translocate_3  (cytoplasm)

14904. PAS_chr4_0662_OG_EROG_Pmt2p_Pmt5p_Pmt1p_Pmt6p_Pmt4p_complex ER O-glycosylation
   Dolichyl phosphate D-mannose + PAS_chr4_0662 => Dolichyl phosphate + PAS_chr4_0662_OG_M1  (endoplasmic reticulum)

14905. PAS_chr4_0662_OG_M1_ERNG_NG_OSTC_complex ER N-glycosylation
   (Glc)3(GlcNAc)2(Man)9(PP-Dol)1 + PAS_chr4_0662_OG_M1 => Dolichyl phosphate + PAS_chr4_0662_OG_M1_G3M9  (endoplasmic reticulum)

14906. PAS_chr4_0662_OG_M1_ERNG_FLI_NG_Cwh41p_complex ER Glycan trimming I
   H2O + PAS_chr4_0662_OG_M1_G3M9 => D-Glucose + PAS_chr4_0662_OG_M1_G2M9  (endoplasmic reticulum)

14907. PAS_chr4_0662_OG_M1_ERNG_FLII_NG_Rot2p_complex ER Glycan trimming II
   H2O + PAS_chr4_0662_OG_M1_G2M9 => D-Glucose + PAS_chr4_0662_OG_M1_G1M9  (endoplasmic reticulum)

14908. PAS_chr4_0662_OG_M1_ERNG_FLIII_NG_Rot2p_complex ER Glycan trimming III
   H2O + PAS_chr4_0662_OG_M1_G1M9 => D-Glucose + PAS_chr4_0662_OG_M1_M9  (endoplasmic reticulum)

14909. PAS_chr4_0662_OG_M1_ERNG_FLIV_NG_Mns1p_complex ER demanosylation I
   H2O + PAS_chr4_0662_OG_M1_M9 => D-Mannose + PAS_chr4_0662_OG_M1_M8  (endoplasmic reticulum)

14910. PAS_chr4_0662_OG_M1_M8_COPII_TransM_ERGL1B_sec_Sec12p_Sar1p_Sec23p_Sec24p_Bet1p_Bos1p_complex Pre budding complex forming for soluble proteins
   H2O + GTP + PAS_chr4_0662_OG_M1_M8 => Phosphate + H+ + GDP + PAS_chr4_0662_OG_M1_M8_COP_coated  (endoplasmic reticulum)

14911. PAS_chr4_0662_OG_M1_M8_COPII_TransM_ERGL1B_sec_Sec12p_Sar1p_Shl23p_Lst1p_Bet1p_Bos1p_complex Pre budding complex forming for soluble proteins
   H2O + GTP + PAS_chr4_0662_OG_M1_M8 => Phosphate + H+ + GDP + PAS_chr4_0662_OG_M1_M8_COP_coated  (endoplasmic reticulum)

14912. PAS chr4 0662 OG M1 M9 ERAD misfold sec Kar2p complex
   32 ATP + 32 H2O + PAS_chr4_0662_OG_M1_M9 => 32 ADP + 32 Phosphate + 32 H+ + PAS_chr4_0662_OG_M1_M9_misf  (endoplasmic reticulum)

14913. PAS chr4 0662 OG M1 M9 ERAD2B
   PAS_chr4_0662_OG_M1_M9_misf => PAS_chr4_0662_OG_M1_M9_misf_G1  (endoplasmic reticulum)

14914. PAS_chr4_0662_OG_M1_M9_ER demanosylation_s_ERAD3A_sec_Mns1p_complex
   H2O + PAS_chr4_0662_OG_M1_M9_misf_G1 => D-Mannose + PAS_chr4_0662_OG_M1_M9_misf_G2  (endoplasmic reticulum)

14915. PAS_chr4_0662_OG_M1_M9_ERNG_FL_NG_Htm1p_Pdi1P complex ER demanosylation
   H2O + PAS_chr4_0662_OG_M1_M9_misf_G2 => D-Mannose + PAS_chr4_0662_OG_M1_M9_misf_G3  (endoplasmic reticulum)

14916. PAS chr4 0662 OG M1 M9 GPImisfoldII
   PAS_chr4_0662_OG_M1_M9_misf_G3 => PAS_chr4_0662_OG_M1_M9_misf_G4  (endoplasmic reticulum)

14917. PAS_chr4_0662_OG_M1_M9_Survaliancecplx formation of misfoled protein_Yos9p_Hrd3p_Hrd1p_Usa1p_Der1p
   PAS_chr4_0662_OG_M1_M9_misf_G4 => PAS_chr4_0662_OG_M1_M9_misf_G5  (endoplasmic reticulum)

14918. PAS chr4 0662 OG M1 M9 cycle accumulation
   PAS_chr4_0662_OG_M1_M9_misf => PAS_chr4_0662_OG_M1_M9_misf2  (endoplasmic reticulum)

14919. PAS chr4 0662 OG M1 M9 cycle accumulation sec acc kar2p complex
   320 ATP + 320 H2O + PAS_chr4_0662_OG_M1_M9_misf2 => 320 ADP + 320 Phosphate + 320 H+ + PAS_chr4_0662_OG_M1_M9_misfolding_acc  (endoplasmic reticulum)

14920. PAS_chr4_0664 folding into c
   PAS_chr4_0664_peptide => PAS_chr4_0664_folding  (cytoplasm)

14921. PAS_chr4_0664 Misfolding
   PAS_chr4_0664_folding => PAS_chr4_0664_misfolding  (cytoplasm)

14922. PAS_chr4_0664 Misfolding
   PAS_chr4_0664_misfolding => PAS_chr4_0664_subunit  (cytoplasm)

14923. r_PAS_chr4_0664_subunit_degradation
   417 H2O + 417 ATP + PAS_chr4_0664_subunit => 417 H+ + 417 Phosphate + 11 L-Glutamine + 22 L-Glutamate + 417 ADP + 5 L-Methionine + 28 L-Serine + 17 L-Alanine + 22 L-Aspartate + 25 Glycine + 16 L-Asparagine + 14 L-Arginine + 4 L-Tryptophan + 7 L-Phenylalanine + 20 L-Lysine + 13 L-Tyrosine + 19 L-Threonine + 8 L-Cysteine + 33 L-Leucine + 4 L-Histidine + 19 L-Valine + 10 L-Proline + 25 L-Isoleucine  (cytoplasm)

14924. PAS_chr4_0665 folding into c
   PAS_chr4_0665_peptide => PAS_chr4_0665_folding  (cytoplasm)

14925. PAS_chr4_0665 Misfolding
   PAS_chr4_0665_folding => PAS_chr4_0665_misfolding  (cytoplasm)

14926. PAS_chr4_0665 Misfolding
   PAS_chr4_0665_misfolding => PAS_chr4_0665_subunit  (cytoplasm)

14927. r_PAS_chr4_0665_subunit_degradation
   582 H2O + 582 ATP + PAS_chr4_0665_subunit => 582 H+ + 582 Phosphate + 9 L-Glutamine + 27 L-Glutamate + 582 ADP + 5 L-Methionine + 31 L-Serine + 35 L-Alanine + 37 L-Aspartate + 26 Glycine + 29 L-Asparagine + 16 L-Arginine + L-Tryptophan + 13 L-Phenylalanine + 37 L-Lysine + 10 L-Tyrosine + 24 L-Threonine + 8 L-Cysteine + 51 L-Leucine + 9 L-Histidine + 33 L-Valine + 12 L-Proline + 36 L-Isoleucine  (cytoplasm)

14928. PAS_chr4_0677 folding into c
   PAS_chr4_0677_peptide => PAS_chr4_0677_folding  (cytoplasm)

14929. PAS_chr4_0677 Misfolding
   PAS_chr4_0677_folding => PAS_chr4_0677_misfolding  (cytoplasm)

14930. PAS_chr4_0677 Misfolding
   PAS_chr4_0677_misfolding => PAS_chr4_0677_subunit  (cytoplasm)

14931. r_PAS_chr4_0677_subunit_degradation
   612 H2O + 612 ATP + PAS_chr4_0677_subunit => 612 H+ + 612 Phosphate + 12 L-Glutamine + 30 L-Glutamate + 612 ADP + 9 L-Methionine + 35 L-Serine + 50 L-Alanine + 28 L-Aspartate + 32 Glycine + 22 L-Asparagine + 16 L-Arginine + 6 L-Tryptophan + 23 L-Phenylalanine + 35 L-Lysine + 20 L-Tyrosine + 23 L-Threonine + 4 L-Cysteine + 37 L-Leucine + 10 L-Histidine + 24 L-Valine + 27 L-Proline + 29 L-Isoleucine  (cytoplasm)

14932. PAS_chr4_0684 folding into c
   PAS_chr4_0684_peptide => PAS_chr4_0684_folding  (cytoplasm)

14933. PAS_chr4_0684 Misfolding
   PAS_chr4_0684_folding => PAS_chr4_0684_misfolding  (cytoplasm)

14934. PAS_chr4_0684 Misfolding
   PAS_chr4_0684_misfolding => PAS_chr4_0684_subunit  (cytoplasm)

14935. r_PAS_chr4_0684_subunit_degradation
   423 H2O + 423 ATP + PAS_chr4_0684_subunit => 423 H+ + 423 Phosphate + 5 L-Glutamine + 23 L-Glutamate + 423 ADP + 6 L-Methionine + 18 L-Serine + 33 L-Alanine + 21 L-Aspartate + 30 Glycine + 7 L-Asparagine + 14 L-Arginine + 4 L-Tryptophan + 9 L-Phenylalanine + 20 L-Lysine + 9 L-Tyrosine + 20 L-Threonine + 4 L-Cysteine + 29 L-Leucine + 9 L-Histidine + 25 L-Valine + 20 L-Proline + 21 L-Isoleucine  (cytoplasm)

14936. PAS_chr4_0692 signal peptide recognition
   PAS_chr4_0692_peptide => PAS_chr4_0692_translocate_1  (cytoplasm)

14937. PAS_chr4_0692 signal peptide recognition
   PAS_chr4_0692_translocate_1 => PAS_chr4_0692_translocate_2  (cytoplasm)

14938. Biding of PAS_chr4_0692-SRPC-SRC to the translocator SEC61C SRCPC and SRC dissociation
   2 H2O + 2 GTP + PAS_chr4_0692_translocate_2 => H+ + 2 Phosphate + 2 GDP + PAS_chr4_0692_translocate_3  (cytoplasm)

14939. Biding of PAS_chr4_0692-SRPC-SRC to the translocator SEC61C alternative SRCPC and SRC dissociation
   2 H2O + 2 GTP + PAS_chr4_0692_translocate_2 => H+ + 2 Phosphate + 2 GDP + PAS_chr4_0692_translocate_3  (cytoplasm)

14940. PAS_chr4_0692_ERNG_NG_OSTC_complex ER N-glycosylation
   2 (Glc)3(GlcNAc)2(Man)9(PP-Dol)1 + PAS_chr4_0692 => 2 Dolichyl phosphate + PAS_chr4_0692_G3M9  (endoplasmic reticulum)

14941. PAS_chr4_0692_ERNG_FLI_NG_Cwh41p_complex ER Glycan trimming I
   2 H2O + PAS_chr4_0692_G3M9 => 2 D-Glucose + PAS_chr4_0692_G2M9  (endoplasmic reticulum)

14942. PAS_chr4_0692_ERNG_FLII_NG_Rot2p_complex ER Glycan trimming II
   2 H2O + PAS_chr4_0692_G2M9 => 2 D-Glucose + PAS_chr4_0692_G1M9  (endoplasmic reticulum)

14943. PAS_chr4_0692_ERNG_FLIII_NG_Rot2p_complex ER Glycan trimming III
   2 H2O + PAS_chr4_0692_G1M9 => 2 D-Glucose + PAS_chr4_0692_M9  (endoplasmic reticulum)

14944. PAS_chr4_0692_ERNG_FLIV_NG_Mns1p_complex ER demanosylation I
   2 H2O + PAS_chr4_0692_M9 => 2 D-Mannose + PAS_chr4_0692_M8  (endoplasmic reticulum)

14945. PAS_chr4_0692_M8_COPII_TransM_ERGL1B_sec_Sec12p_Sar1p_Sec23p_Sec24p_Bet1p_Bos1p_complex Pre budding complex forming for soluble proteins
   H2O + GTP + PAS_chr4_0692_M8 => Phosphate + H+ + GDP + PAS_chr4_0692_M8_COP_coated  (endoplasmic reticulum)

14946. PAS_chr4_0692_M8_COPII_TransM_ERGL1B_sec_Sec12p_Sar1p_Shl23p_Lst1p_Bet1p_Bos1p_complex Pre budding complex forming for soluble proteins
   H2O + GTP + PAS_chr4_0692_M8 => Phosphate + H+ + GDP + PAS_chr4_0692_M8_COP_coated  (endoplasmic reticulum)

14947. PAS chr4 0692 M9 ERAD misfold sec Kar2p complex
   11 ATP + 11 H2O + PAS_chr4_0692_M9 => 11 ADP + 11 Phosphate + 11 H+ + PAS_chr4_0692_M9_misf  (endoplasmic reticulum)

14948. PAS chr4 0692 M9 ERAD2B
   PAS_chr4_0692_M9_misf => PAS_chr4_0692_M9_misf_G1  (endoplasmic reticulum)

14949. PAS_chr4_0692_M9_ER demanosylation_s_ERAD3A_sec_Mns1p_complex
   2 H2O + PAS_chr4_0692_M9_misf_G1 => 2 D-Mannose + PAS_chr4_0692_M9_misf_G2  (endoplasmic reticulum)

14950. PAS_chr4_0692_M9_ERNG_FL_NG_Htm1p_Pdi1P complex ER demanosylation
   2 H2O + PAS_chr4_0692_M9_misf_G2 => 2 D-Mannose + PAS_chr4_0692_M9_misf_G3  (endoplasmic reticulum)

14951. PAS chr4 0692 M9 GPImisfoldII
   PAS_chr4_0692_M9_misf_G3 => PAS_chr4_0692_M9_misf_G4  (endoplasmic reticulum)

14952. PAS_chr4_0692_M9_Survaliancecplx formation of misfoled protein_Yos9p_Hrd3p_Hrd1p_Usa1p_Der1p
   PAS_chr4_0692_M9_misf_G4 => PAS_chr4_0692_M9_misf_G5  (endoplasmic reticulum)

14953. PAS chr4 0692 M9 cycle accumulation
   PAS_chr4_0692_M9_misf => PAS_chr4_0692_M9_misf2  (endoplasmic reticulum)

14954. PAS chr4 0692 M9 cycle accumulation sec acc kar2p complex
   110 ATP + 110 H2O + PAS_chr4_0692_M9_misf2 => 110 ADP + 110 Phosphate + 110 H+ + PAS_chr4_0692_M9_misfolding_acc  (endoplasmic reticulum)

14955. PAS_chr4_0700 folding into c
   PAS_chr4_0700_peptide => PAS_chr4_0700_folding  (cytoplasm)

14956. PAS_chr4_0700 Misfolding
   PAS_chr4_0700_folding => PAS_chr4_0700_misfolding  (cytoplasm)

14957. PAS_chr4_0700 Misfolding
   PAS_chr4_0700_misfolding => PAS_chr4_0700_subunit  (cytoplasm)

14958. r_PAS_chr4_0700_subunit_degradation
   1120 H2O + 1120 ATP + PAS_chr4_0700_subunit => 1120 H+ + 1120 Phosphate + 33 L-Glutamine + 50 L-Glutamate + 1120 ADP + 13 L-Methionine + 91 L-Serine + 27 L-Alanine + 41 L-Aspartate + 31 Glycine + 73 L-Asparagine + 33 L-Arginine + 9 L-Tryptophan + 46 L-Phenylalanine + 70 L-Lysine + 23 L-Tyrosine + 56 L-Threonine + 12 L-Cysteine + 90 L-Leucine + 19 L-Histidine + 43 L-Valine + 36 L-Proline + 67 L-Isoleucine  (cytoplasm)

14959. PAS_chr4_0703 folding into c
   PAS_chr4_0703_peptide => PAS_chr4_0703_folding  (cytoplasm)

14960. PAS_chr4_0703 Misfolding
   PAS_chr4_0703_folding => PAS_chr4_0703_misfolding  (cytoplasm)

14961. PAS_chr4_0703 Misfolding
   PAS_chr4_0703_misfolding => PAS_chr4_0703_subunit  (cytoplasm)

14962. r_PAS_chr4_0703_subunit_degradation
   729 H2O + 729 ATP + PAS_chr4_0703_subunit => 729 H+ + 729 Phosphate + 13 L-Glutamine + 38 L-Glutamate + 729 ADP + 6 L-Methionine + 40 L-Serine + 42 L-Alanine + 36 L-Aspartate + 52 Glycine + 22 L-Asparagine + 22 L-Arginine + 3 L-Tryptophan + 26 L-Phenylalanine + 40 L-Lysine + 25 L-Tyrosine + 35 L-Threonine + 7 L-Cysteine + 49 L-Leucine + 8 L-Histidine + 43 L-Valine + 26 L-Proline + 29 L-Isoleucine  (cytoplasm)

14963. PAS_chr4_0709 folding into c
   PAS_chr4_0709_peptide => PAS_chr4_0709_folding  (cytoplasm)

14964. PAS_chr4_0709 Misfolding
   PAS_chr4_0709_folding => PAS_chr4_0709_misfolding  (cytoplasm)

14965. PAS_chr4_0709 Misfolding
   PAS_chr4_0709_misfolding => PAS_chr4_0709_subunit  (cytoplasm)

14966. r_PAS_chr4_0709_subunit_degradation
   1393 H2O + 1393 ATP + PAS_chr4_0709_subunit => 1393 H+ + 1393 Phosphate + 28 L-Glutamine + 79 L-Glutamate + 1393 ADP + 19 L-Methionine + 59 L-Serine + 56 L-Alanine + 76 L-Aspartate + 58 Glycine + 45 L-Asparagine + 55 L-Arginine + 23 L-Tryptophan + 45 L-Phenylalanine + 90 L-Lysine + 49 L-Tyrosine + 62 L-Threonine + 8 L-Cysteine + 97 L-Leucine + 18 L-Histidine + 82 L-Valine + 51 L-Proline + 73 L-Isoleucine  (cytoplasm)

14967. PAS_chr4_0712_Post_translation_PSTA_sec_RAC_complex
   PAS_chr4_0712_peptide => PAS_chr4_0712_translocate_1  (cytoplasm)

14968. PAS_chr4_0712_Post_translation_PSTA_sec_Ssa1_Ydj1_Snl1_complex
   H2O + ATP + PAS_chr4_0712_translocate_1 => H+ + Phosphate + ADP + PAS_chr4_0712_translocate_2  (cytoplasm)

14969. PAS_chr4_0712_Post_translation_PSTA_sec_SEC61SEC63C_complex
   PAS_chr4_0712_translocate_2 => PAS_chr4_0712_translocate_3  (cytoplasm)

14970. PAS_chr4_0712_OG_EROG_Pmt2p_Pmt5p_Pmt1p_Pmt6p_Pmt4p_complex ER O-glycosylation
   2 Dolichyl phosphate D-mannose + PAS_chr4_0712 => 2 Dolichyl phosphate + PAS_chr4_0712_OG_M1  (endoplasmic reticulum)

14971. PAS chr4 0712 OG M1 ERAD misfold sec Kar2p complex
   12 ATP + 12 H2O + PAS_chr4_0712_OG_M1 => 12 ADP + 12 Phosphate + 12 H+ + PAS_chr4_0712_OG_M1_misf  (endoplasmic reticulum)

14972. PAS chr4 0712 OG M1 ERAD2B
   PAS_chr4_0712_OG_M1_misf => PAS_chr4_0712_OG_M1_misf_G1  (endoplasmic reticulum)

14973. PAS_chr4_0712_OG_M1_ER no real function3
   PAS_chr4_0712_OG_M1_misf_G1 => PAS_chr4_0712_OG_M1_misf_G2  (endoplasmic reticulum)

14974. PAS_chr4_0712_OG_M1_ER no real function4
   PAS_chr4_0712_OG_M1_misf_G2 => PAS_chr4_0712_OG_M1_misf_G3  (endoplasmic reticulum)

14975. PAS chr4 0712 OG M1 GPImisfoldII
   PAS_chr4_0712_OG_M1_misf_G3 => PAS_chr4_0712_OG_M1_misf_G4  (endoplasmic reticulum)

14976. PAS chr4 0712 OG M1 sec Ubc6p Ubc7p Hrd1p Hrd3p Der1p complex
   PAS_chr4_0712_OG_M1_misf_G4 => PAS_chr4_0712_OG_M1_misf_G5  (endoplasmic reticulum)

14977. PAS chr4 0712 OG M1 ERADM2 sec Ubc6p Ubc7p Doa10p complex
   PAS_chr4_0712_OG_M1_misf_G4 => PAS_chr4_0712_OG_M1_misf_G5  (endoplasmic reticulum)

14978. PAS chr4 0712 OG M1 cycle accumulation
   PAS_chr4_0712_OG_M1_misf => PAS_chr4_0712_OG_M1_misf2  (endoplasmic reticulum)

14979. PAS chr4 0712 OG M1 cycle accumulation sec acc kar2p complex
   120 ATP + 120 H2O + PAS_chr4_0712_OG_M1_misf2 => 120 ADP + 120 Phosphate + 120 H+ + PAS_chr4_0712_OG_M1_misfolding_acc  (endoplasmic reticulum)

14980. PAS_chr4_0712_OG_M1_COPII_TransM_ERGL1B_sec_Sec12p_Sar1p_Sec23p_Sec24p_Bet1p_Bos1p_complex Pre budding complex forming for soluble proteins
   H2O + GTP + PAS_chr4_0712_OG_M1 => Phosphate + H+ + GDP + PAS_chr4_0712_OG_M1_COP_coated  (endoplasmic reticulum)

14981. PAS_chr4_0712_OG_M1_COPII_TransM_ERGL1B_sec_Sec12p_Sar1p_Shl23p_Lst1p_Bet1p_Bos1p_complex Pre budding complex forming for soluble proteins
   H2O + GTP + PAS_chr4_0712_OG_M1 => Phosphate + H+ + GDP + PAS_chr4_0712_OG_M1_COP_coated  (endoplasmic reticulum)

14982. PAS_chr4_0730 folding into c
   PAS_chr4_0730_peptide => PAS_chr4_0730_folding  (cytoplasm)

14983. PAS_chr4_0730 Misfolding
   PAS_chr4_0730_folding => PAS_chr4_0730_misfolding  (cytoplasm)

14984. PAS_chr4_0730 Misfolding
   PAS_chr4_0730_misfolding => PAS_chr4_0730_subunit  (cytoplasm)

14985. r_PAS_chr4_0730_subunit_degradation
   304 H2O + 304 ATP + PAS_chr4_0730_subunit => 304 H+ + 304 Phosphate + 5 L-Glutamine + 21 L-Glutamate + 304 ADP + 5 L-Methionine + 11 L-Serine + 11 L-Alanine + 15 L-Aspartate + 20 Glycine + 14 L-Asparagine + 7 L-Arginine + 3 L-Tryptophan + 16 L-Phenylalanine + 12 L-Lysine + 7 L-Tyrosine + 13 L-Threonine + 5 L-Cysteine + 16 L-Leucine + 7 L-Histidine + 20 L-Valine + 11 L-Proline + 16 L-Isoleucine  (cytoplasm)

14986. PAS_chr4_0731 folding into c
   PAS_chr4_0731_peptide => PAS_chr4_0731_folding  (cytoplasm)

14987. PAS_chr4_0731 Misfolding
   PAS_chr4_0731_folding => PAS_chr4_0731_misfolding  (cytoplasm)

14988. PAS_chr4_0731 Misfolding
   PAS_chr4_0731_misfolding => PAS_chr4_0731_subunit  (cytoplasm)

14989. r_PAS_chr4_0731_subunit_degradation
   569 H2O + 569 ATP + PAS_chr4_0731_subunit => 569 H+ + 569 Phosphate + 16 L-Glutamine + 41 L-Glutamate + 569 ADP + 12 L-Methionine + 28 L-Serine + 25 L-Alanine + 31 L-Aspartate + 32 Glycine + 9 L-Asparagine + 20 L-Arginine + 9 L-Phenylalanine + 44 L-Lysine + 9 L-Tyrosine + 23 L-Threonine + 4 L-Cysteine + 45 L-Leucine + 8 L-Histidine + 24 L-Valine + 26 L-Proline + 33 L-Isoleucine  (cytoplasm)

14990. PAS_chr4_0732_Post_translation_PSTA_sec_RAC_complex
   PAS_chr4_0732_peptide => PAS_chr4_0732_translocate_1  (cytoplasm)

14991. PAS_chr4_0732_Post_translation_PSTA_sec_Ssa1_Ydj1_Snl1_complex
   H2O + ATP + PAS_chr4_0732_translocate_1 => H+ + Phosphate + ADP + PAS_chr4_0732_translocate_2  (cytoplasm)

14992. PAS_chr4_0732_Post_translation_PSTA_sec_SEC61SEC63C_complex
   PAS_chr4_0732_translocate_2 => PAS_chr4_0732_translocate_3  (cytoplasm)

14993. PAS_chr4_0732_ERNG_NG_OSTC_complex ER N-glycosylation
   (Glc)3(GlcNAc)2(Man)9(PP-Dol)1 + PAS_chr4_0732 => Dolichyl phosphate + PAS_chr4_0732_G3M9  (endoplasmic reticulum)

14994. PAS_chr4_0732_ERNG_FLI_NG_Cwh41p_complex ER Glycan trimming I
   H2O + PAS_chr4_0732_G3M9 => D-Glucose + PAS_chr4_0732_G2M9  (endoplasmic reticulum)

14995. PAS_chr4_0732_ERNG_FLII_NG_Rot2p_complex ER Glycan trimming II
   H2O + PAS_chr4_0732_G2M9 => D-Glucose + PAS_chr4_0732_G1M9  (endoplasmic reticulum)

14996. PAS_chr4_0732_ERNG_FLIII_NG_Rot2p_complex ER Glycan trimming III
   H2O + PAS_chr4_0732_G1M9 => D-Glucose + PAS_chr4_0732_M9  (endoplasmic reticulum)

14997. PAS_chr4_0732_ERNG_FLIV_NG_Mns1p_complex ER demanosylation I
   H2O + PAS_chr4_0732_M9 => D-Mannose + PAS_chr4_0732_M8  (endoplasmic reticulum)

14998. PAS_chr4_0732_M8_COPII_TransM_ERGL1B_sec_Sec12p_Sar1p_Sec23p_Sec24p_Bet1p_Bos1p_complex Pre budding complex forming for soluble proteins
   H2O + GTP + PAS_chr4_0732_M8 => Phosphate + H+ + GDP + PAS_chr4_0732_M8_COP_coated  (endoplasmic reticulum)

14999. PAS_chr4_0732_M8_COPII_TransM_ERGL1B_sec_Sec12p_Sar1p_Shl23p_Lst1p_Bet1p_Bos1p_complex Pre budding complex forming for soluble proteins
   H2O + GTP + PAS_chr4_0732_M8 => Phosphate + H+ + GDP + PAS_chr4_0732_M8_COP_coated  (endoplasmic reticulum)

15000. PAS chr4 0732 M9 ERAD misfold sec Kar2p complex
   29 ATP + 29 H2O + PAS_chr4_0732_M9 => 29 ADP + 29 Phosphate + 29 H+ + PAS_chr4_0732_M9_misf  (endoplasmic reticulum)

15001. PAS chr4 0732 M9 ERAD2B
   PAS_chr4_0732_M9_misf => PAS_chr4_0732_M9_misf_G1  (endoplasmic reticulum)

15002. PAS_chr4_0732_M9_ER demanosylation_s_ERAD3A_sec_Mns1p_complex
   H2O + PAS_chr4_0732_M9_misf_G1 => D-Mannose + PAS_chr4_0732_M9_misf_G2  (endoplasmic reticulum)

15003. PAS_chr4_0732_M9_ERNG_FL_NG_Htm1p_Pdi1P complex ER demanosylation
   H2O + PAS_chr4_0732_M9_misf_G2 => D-Mannose + PAS_chr4_0732_M9_misf_G3  (endoplasmic reticulum)

15004. PAS chr4 0732 M9 GPImisfoldII
   PAS_chr4_0732_M9_misf_G3 => PAS_chr4_0732_M9_misf_G4  (endoplasmic reticulum)

15005. PAS_chr4_0732_M9_Survaliancecplx formation of misfoled protein_Yos9p_Hrd3p_Hrd1p_Usa1p_Der1p
   PAS_chr4_0732_M9_misf_G4 => PAS_chr4_0732_M9_misf_G5  (endoplasmic reticulum)

15006. PAS chr4 0732 M9 cycle accumulation
   PAS_chr4_0732_M9_misf => PAS_chr4_0732_M9_misf2  (endoplasmic reticulum)

15007. PAS chr4 0732 M9 cycle accumulation sec acc kar2p complex
   290 ATP + 290 H2O + PAS_chr4_0732_M9_misf2 => 290 ADP + 290 Phosphate + 290 H+ + PAS_chr4_0732_M9_misfolding_acc  (endoplasmic reticulum)

15008. PAS_chr4_0736 folding into c
   PAS_chr4_0736_peptide => PAS_chr4_0736_folding  (cytoplasm)

15009. PAS_chr4_0736 Misfolding
   PAS_chr4_0736_folding => PAS_chr4_0736_misfolding  (cytoplasm)

15010. PAS_chr4_0736 Misfolding
   PAS_chr4_0736_misfolding => PAS_chr4_0736_subunit  (cytoplasm)

15011. r_PAS_chr4_0736_subunit_degradation
   573 H2O + 573 ATP + PAS_chr4_0736_subunit => 573 H+ + 573 Phosphate + 16 L-Glutamine + 42 L-Glutamate + 573 ADP + 15 L-Methionine + 21 L-Serine + 28 L-Alanine + 28 L-Aspartate + 33 Glycine + 14 L-Asparagine + 32 L-Arginine + 3 L-Tryptophan + 14 L-Phenylalanine + 34 L-Lysine + 10 L-Tyrosine + 26 L-Threonine + 7 L-Cysteine + 31 L-Leucine + L-Histidine + 30 L-Valine + 25 L-Proline + 32 L-Isoleucine  (cytoplasm)

15012. PAS_chr4_0737_Post_translation_PSTA_sec_RAC_complex
   PAS_chr4_0737_peptide => PAS_chr4_0737_translocate_1  (cytoplasm)

15013. PAS_chr4_0737_Post_translation_PSTA_sec_Ssa1_Ydj1_Snl1_complex
   H2O + ATP + PAS_chr4_0737_translocate_1 => H+ + Phosphate + ADP + PAS_chr4_0737_translocate_2  (cytoplasm)

15014. PAS_chr4_0737_Post_translation_PSTA_sec_SEC61SEC63C_complex
   PAS_chr4_0737_translocate_2 => PAS_chr4_0737_translocate_3  (cytoplasm)

15015. PAS_chr4_0737_OG_EROG_Pmt2p_Pmt5p_Pmt1p_Pmt6p_Pmt4p_complex ER O-glycosylation
   Dolichyl phosphate D-mannose + PAS_chr4_0737 => Dolichyl phosphate + PAS_chr4_0737_OG_M1  (endoplasmic reticulum)

15016. PAS_chr4_0737_OG_M1_ERNG_NG_OSTC_complex ER N-glycosylation
   (Glc)3(GlcNAc)2(Man)9(PP-Dol)1 + PAS_chr4_0737_OG_M1 => Dolichyl phosphate + PAS_chr4_0737_OG_M1_G3M9  (endoplasmic reticulum)

15017. PAS_chr4_0737_OG_M1_ERNG_FLI_NG_Cwh41p_complex ER Glycan trimming I
   H2O + PAS_chr4_0737_OG_M1_G3M9 => D-Glucose + PAS_chr4_0737_OG_M1_G2M9  (endoplasmic reticulum)

15018. PAS_chr4_0737_OG_M1_ERNG_FLII_NG_Rot2p_complex ER Glycan trimming II
   H2O + PAS_chr4_0737_OG_M1_G2M9 => D-Glucose + PAS_chr4_0737_OG_M1_G1M9  (endoplasmic reticulum)

15019. PAS_chr4_0737_OG_M1_ERNG_FLIII_NG_Rot2p_complex ER Glycan trimming III
   H2O + PAS_chr4_0737_OG_M1_G1M9 => D-Glucose + PAS_chr4_0737_OG_M1_M9  (endoplasmic reticulum)

15020. PAS_chr4_0737_OG_M1_ERNG_FLIV_NG_Mns1p_complex ER demanosylation I
   H2O + PAS_chr4_0737_OG_M1_M9 => D-Mannose + PAS_chr4_0737_OG_M1_M8  (endoplasmic reticulum)

15021. PAS_chr4_0737_OG_M1_M8_COPII_TransM_ERGL1B_sec_Sec12p_Sar1p_Sec23p_Sec24p_Bet1p_Bos1p_complex Pre budding complex forming for soluble proteins
   H2O + GTP + PAS_chr4_0737_OG_M1_M8 => Phosphate + H+ + GDP + PAS_chr4_0737_OG_M1_M8_COP_coated  (endoplasmic reticulum)

15022. PAS_chr4_0737_OG_M1_M8_COPII_TransM_ERGL1B_sec_Sec12p_Sar1p_Shl23p_Lst1p_Bet1p_Bos1p_complex Pre budding complex forming for soluble proteins
   H2O + GTP + PAS_chr4_0737_OG_M1_M8 => Phosphate + H+ + GDP + PAS_chr4_0737_OG_M1_M8_COP_coated  (endoplasmic reticulum)

15023. PAS chr4 0737 OG M1 M9 ERAD misfold sec Kar2p complex
   8 ATP + 8 H2O + PAS_chr4_0737_OG_M1_M9 => 8 ADP + 8 Phosphate + 8 H+ + PAS_chr4_0737_OG_M1_M9_misf  (endoplasmic reticulum)

15024. PAS chr4 0737 OG M1 M9 ERAD2B
   PAS_chr4_0737_OG_M1_M9_misf => PAS_chr4_0737_OG_M1_M9_misf_G1  (endoplasmic reticulum)

15025. PAS_chr4_0737_OG_M1_M9_ER demanosylation_s_ERAD3A_sec_Mns1p_complex
   H2O + PAS_chr4_0737_OG_M1_M9_misf_G1 => D-Mannose + PAS_chr4_0737_OG_M1_M9_misf_G2  (endoplasmic reticulum)

15026. PAS_chr4_0737_OG_M1_M9_ERNG_FL_NG_Htm1p_Pdi1P complex ER demanosylation
   H2O + PAS_chr4_0737_OG_M1_M9_misf_G2 => D-Mannose + PAS_chr4_0737_OG_M1_M9_misf_G3  (endoplasmic reticulum)

15027. PAS chr4 0737 OG M1 M9 GPImisfoldII
   PAS_chr4_0737_OG_M1_M9_misf_G3 => PAS_chr4_0737_OG_M1_M9_misf_G4  (endoplasmic reticulum)

15028. PAS_chr4_0737_OG_M1_M9_Survaliancecplx formation of misfoled protein_Yos9p_Hrd3p_Hrd1p_Usa1p_Der1p
   PAS_chr4_0737_OG_M1_M9_misf_G4 => PAS_chr4_0737_OG_M1_M9_misf_G5  (endoplasmic reticulum)

15029. PAS chr4 0737 OG M1 M9 cycle accumulation
   PAS_chr4_0737_OG_M1_M9_misf => PAS_chr4_0737_OG_M1_M9_misf2  (endoplasmic reticulum)

15030. PAS chr4 0737 OG M1 M9 cycle accumulation sec acc kar2p complex
   80 ATP + 80 H2O + PAS_chr4_0737_OG_M1_M9_misf2 => 80 ADP + 80 Phosphate + 80 H+ + PAS_chr4_0737_OG_M1_M9_misfolding_acc  (endoplasmic reticulum)

15031. PAS_chr4_0743_Post_translation_PSTA_sec_RAC_complex
   PAS_chr4_0743_peptide => PAS_chr4_0743_translocate_1  (cytoplasm)

15032. PAS_chr4_0743_Post_translation_PSTA_sec_Ssa1_Ydj1_Snl1_complex
   H2O + ATP + PAS_chr4_0743_translocate_1 => H+ + Phosphate + ADP + PAS_chr4_0743_translocate_2  (cytoplasm)

15033. PAS_chr4_0743_Post_translation_PSTA_sec_SEC61SEC63C_complex
   PAS_chr4_0743_translocate_2 => PAS_chr4_0743_translocate_3  (cytoplasm)

15034. PAS_chr4_0743_ERNG_NG_OSTC_complex ER N-glycosylation
   2 (Glc)3(GlcNAc)2(Man)9(PP-Dol)1 + PAS_chr4_0743 => 2 Dolichyl phosphate + PAS_chr4_0743_G3M9  (endoplasmic reticulum)

15035. PAS_chr4_0743_ERNG_FLI_NG_Cwh41p_complex ER Glycan trimming I
   2 H2O + PAS_chr4_0743_G3M9 => 2 D-Glucose + PAS_chr4_0743_G2M9  (endoplasmic reticulum)

15036. PAS_chr4_0743_ERNG_FLII_NG_Rot2p_complex ER Glycan trimming II
   2 H2O + PAS_chr4_0743_G2M9 => 2 D-Glucose + PAS_chr4_0743_G1M9  (endoplasmic reticulum)

15037. PAS_chr4_0743_ERNG_FLIII_NG_Rot2p_complex ER Glycan trimming III
   2 H2O + PAS_chr4_0743_G1M9 => 2 D-Glucose + PAS_chr4_0743_M9  (endoplasmic reticulum)

15038. PAS_chr4_0743_ERNG_FLIV_NG_Mns1p_complex ER demanosylation I
   2 H2O + PAS_chr4_0743_M9 => 2 D-Mannose + PAS_chr4_0743_M8  (endoplasmic reticulum)

15039. PAS_chr4_0743_M8_COPII_TransM_ERGL1B_sec_Sec12p_Sar1p_Sec23p_Sec24p_Bet1p_Bos1p_complex Pre budding complex forming for soluble proteins
   H2O + GTP + PAS_chr4_0743_M8 => Phosphate + H+ + GDP + PAS_chr4_0743_M8_COP_coated  (endoplasmic reticulum)

15040. PAS_chr4_0743_M8_COPII_TransM_ERGL1B_sec_Sec12p_Sar1p_Shl23p_Lst1p_Bet1p_Bos1p_complex Pre budding complex forming for soluble proteins
   H2O + GTP + PAS_chr4_0743_M8 => Phosphate + H+ + GDP + PAS_chr4_0743_M8_COP_coated  (endoplasmic reticulum)

15041. PAS chr4 0743 M9 ERAD misfold sec Kar2p complex
   10 ATP + 10 H2O + PAS_chr4_0743_M9 => 10 ADP + 10 Phosphate + 10 H+ + PAS_chr4_0743_M9_misf  (endoplasmic reticulum)

15042. PAS chr4 0743 M9 ERAD2B
   PAS_chr4_0743_M9_misf => PAS_chr4_0743_M9_misf_G1  (endoplasmic reticulum)

15043. PAS_chr4_0743_M9_ER demanosylation_s_ERAD3A_sec_Mns1p_complex
   2 H2O + PAS_chr4_0743_M9_misf_G1 => 2 D-Mannose + PAS_chr4_0743_M9_misf_G2  (endoplasmic reticulum)

15044. PAS_chr4_0743_M9_ERNG_FL_NG_Htm1p_Pdi1P complex ER demanosylation
   2 H2O + PAS_chr4_0743_M9_misf_G2 => 2 D-Mannose + PAS_chr4_0743_M9_misf_G3  (endoplasmic reticulum)

15045. PAS chr4 0743 M9 GPImisfoldII
   PAS_chr4_0743_M9_misf_G3 => PAS_chr4_0743_M9_misf_G4  (endoplasmic reticulum)

15046. PAS chr4 0743 M9 sec Ubc6p Ubc7p Hrd1p Hrd3p Der1p complex
   PAS_chr4_0743_M9_misf_G4 => PAS_chr4_0743_M9_misf_G5  (endoplasmic reticulum)

15047. PAS chr4 0743 M9 ERADM2 sec Ubc6p Ubc7p Doa10p complex
   PAS_chr4_0743_M9_misf_G4 => PAS_chr4_0743_M9_misf_G5  (endoplasmic reticulum)

15048. PAS chr4 0743 M9 cycle accumulation
   PAS_chr4_0743_M9_misf => PAS_chr4_0743_M9_misf2  (endoplasmic reticulum)

15049. PAS chr4 0743 M9 cycle accumulation sec acc kar2p complex
   100 ATP + 100 H2O + PAS_chr4_0743_M9_misf2 => 100 ADP + 100 Phosphate + 100 H+ + PAS_chr4_0743_M9_misfolding_acc  (endoplasmic reticulum)

15050. PAS_chr4_0777_Post_translation_PSTA_sec_RAC_complex
   PAS_chr4_0777_peptide => PAS_chr4_0777_translocate_1  (cytoplasm)

15051. PAS_chr4_0777_Post_translation_PSTA_sec_Ssa1_Ydj1_Snl1_complex
   H2O + ATP + PAS_chr4_0777_translocate_1 => H+ + Phosphate + ADP + PAS_chr4_0777_translocate_2  (cytoplasm)

15052. PAS_chr4_0777_Post_translation_PSTA_sec_SEC61SEC63C_complex
   PAS_chr4_0777_translocate_2 => PAS_chr4_0777_translocate_3  (cytoplasm)

15053. PAS_chr4_0777_ERNG_NG_OSTC_complex ER N-glycosylation
   2 (Glc)3(GlcNAc)2(Man)9(PP-Dol)1 + PAS_chr4_0777 => 2 Dolichyl phosphate + PAS_chr4_0777_G3M9  (endoplasmic reticulum)

15054. PAS_chr4_0777_ERNG_FLI_NG_Cwh41p_complex ER Glycan trimming I
   2 H2O + PAS_chr4_0777_G3M9 => 2 D-Glucose + PAS_chr4_0777_G2M9  (endoplasmic reticulum)

15055. PAS_chr4_0777_ERNG_FLII_NG_Rot2p_complex ER Glycan trimming II
   2 H2O + PAS_chr4_0777_G2M9 => 2 D-Glucose + PAS_chr4_0777_G1M9  (endoplasmic reticulum)

15056. PAS_chr4_0777_ERNG_FLIII_NG_Rot2p_complex ER Glycan trimming III
   2 H2O + PAS_chr4_0777_G1M9 => 2 D-Glucose + PAS_chr4_0777_M9  (endoplasmic reticulum)

15057. PAS_chr4_0777_ERNG_FLIV_NG_Mns1p_complex ER demanosylation I
   2 H2O + PAS_chr4_0777_M9 => 2 D-Mannose + PAS_chr4_0777_M8  (endoplasmic reticulum)

15058. PAS_chr4_0777_M8_COPII_TransM_ERGL1B_sec_Sec12p_Sar1p_Sec23p_Sec24p_Bet1p_Bos1p_complex Pre budding complex forming for soluble proteins
   H2O + GTP + PAS_chr4_0777_M8 => Phosphate + H+ + GDP + PAS_chr4_0777_M8_COP_coated  (endoplasmic reticulum)

15059. PAS_chr4_0777_M8_COPII_TransM_ERGL1B_sec_Sec12p_Sar1p_Shl23p_Lst1p_Bet1p_Bos1p_complex Pre budding complex forming for soluble proteins
   H2O + GTP + PAS_chr4_0777_M8 => Phosphate + H+ + GDP + PAS_chr4_0777_M8_COP_coated  (endoplasmic reticulum)

15060. PAS chr4 0777 M9 ERAD misfold sec Kar2p complex
   19 ATP + 19 H2O + PAS_chr4_0777_M9 => 19 ADP + 19 Phosphate + 19 H+ + PAS_chr4_0777_M9_misf  (endoplasmic reticulum)

15061. PAS chr4 0777 M9 ERAD2B
   PAS_chr4_0777_M9_misf => PAS_chr4_0777_M9_misf_G1  (endoplasmic reticulum)

15062. PAS_chr4_0777_M9_ER demanosylation_s_ERAD3A_sec_Mns1p_complex
   2 H2O + PAS_chr4_0777_M9_misf_G1 => 2 D-Mannose + PAS_chr4_0777_M9_misf_G2  (endoplasmic reticulum)

15063. PAS_chr4_0777_M9_ERNG_FL_NG_Htm1p_Pdi1P complex ER demanosylation
   2 H2O + PAS_chr4_0777_M9_misf_G2 => 2 D-Mannose + PAS_chr4_0777_M9_misf_G3  (endoplasmic reticulum)

15064. PAS chr4 0777 M9 GPImisfoldII
   PAS_chr4_0777_M9_misf_G3 => PAS_chr4_0777_M9_misf_G4  (endoplasmic reticulum)

15065. PAS chr4 0777 M9 sec Ubc6p Ubc7p Hrd1p Hrd3p Der1p complex
   PAS_chr4_0777_M9_misf_G4 => PAS_chr4_0777_M9_misf_G5  (endoplasmic reticulum)

15066. PAS chr4 0777 M9 ERADM2 sec Ubc6p Ubc7p Doa10p complex
   PAS_chr4_0777_M9_misf_G4 => PAS_chr4_0777_M9_misf_G5  (endoplasmic reticulum)

15067. PAS chr4 0777 M9 cycle accumulation
   PAS_chr4_0777_M9_misf => PAS_chr4_0777_M9_misf2  (endoplasmic reticulum)

15068. PAS chr4 0777 M9 cycle accumulation sec acc kar2p complex
   190 ATP + 190 H2O + PAS_chr4_0777_M9_misf2 => 190 ADP + 190 Phosphate + 190 H+ + PAS_chr4_0777_M9_misfolding_acc  (endoplasmic reticulum)

15069. PAS_chr4_0780_Post_translation_PSTA_sec_RAC_complex
   PAS_chr4_0780_peptide => PAS_chr4_0780_translocate_1  (cytoplasm)

15070. PAS_chr4_0780_Post_translation_PSTA_sec_Ssa1_Ydj1_Snl1_complex
   H2O + ATP + PAS_chr4_0780_translocate_1 => H+ + Phosphate + ADP + PAS_chr4_0780_translocate_2  (cytoplasm)

15071. PAS_chr4_0780_Post_translation_PSTA_sec_SEC61SEC63C_complex
   PAS_chr4_0780_translocate_2 => PAS_chr4_0780_translocate_3  (cytoplasm)

15072. PAS_chr4_0783 folding into c
   PAS_chr4_0783_peptide => PAS_chr4_0783_folding  (cytoplasm)

15073. PAS_chr4_0783 Misfolding
   PAS_chr4_0783_folding => PAS_chr4_0783_misfolding  (cytoplasm)

15074. PAS_chr4_0783 Misfolding
   PAS_chr4_0783_misfolding => PAS_chr4_0783_subunit  (cytoplasm)

15075. r_PAS_chr4_0783_subunit_degradation
   807 H2O + 807 ATP + PAS_chr4_0783_subunit => 807 H+ + 807 Phosphate + 19 L-Glutamine + 39 L-Glutamate + 807 ADP + 12 L-Methionine + 50 L-Serine + 57 L-Alanine + 42 L-Aspartate + 47 Glycine + 25 L-Asparagine + 25 L-Arginine + 13 L-Tryptophan + 18 L-Phenylalanine + 38 L-Lysine + 21 L-Tyrosine + 43 L-Threonine + 11 L-Cysteine + 55 L-Leucine + 12 L-Histidine + 40 L-Valine + 20 L-Proline + 35 L-Isoleucine  (cytoplasm)

15076. PAS_chr4_0784_Post_translation_PSTA_sec_RAC_complex
   PAS_chr4_0784_peptide => PAS_chr4_0784_translocate_1  (cytoplasm)

15077. PAS_chr4_0784_Post_translation_PSTA_sec_Ssa1_Ydj1_Snl1_complex
   H2O + ATP + PAS_chr4_0784_translocate_1 => H+ + Phosphate + ADP + PAS_chr4_0784_translocate_2  (cytoplasm)

15078. PAS_chr4_0784_Post_translation_PSTA_sec_SEC61SEC63C_complex
   PAS_chr4_0784_translocate_2 => PAS_chr4_0784_translocate_3  (cytoplasm)

15079. PAS_chr4_0784_ERNG_NG_OSTC_complex ER N-glycosylation
   (Glc)3(GlcNAc)2(Man)9(PP-Dol)1 + PAS_chr4_0784 => Dolichyl phosphate + PAS_chr4_0784_G3M9  (endoplasmic reticulum)

15080. PAS_chr4_0784_ERNG_FLI_NG_Cwh41p_complex ER Glycan trimming I
   H2O + PAS_chr4_0784_G3M9 => D-Glucose + PAS_chr4_0784_G2M9  (endoplasmic reticulum)

15081. PAS_chr4_0784_ERNG_FLII_NG_Rot2p_complex ER Glycan trimming II
   H2O + PAS_chr4_0784_G2M9 => D-Glucose + PAS_chr4_0784_G1M9  (endoplasmic reticulum)

15082. PAS_chr4_0784_ERNG_FLIII_NG_Rot2p_complex ER Glycan trimming III
   H2O + PAS_chr4_0784_G1M9 => D-Glucose + PAS_chr4_0784_M9  (endoplasmic reticulum)

15083. PAS_chr4_0784_ERNG_FLIV_NG_Mns1p_complex ER demanosylation I
   H2O + PAS_chr4_0784_M9 => D-Mannose + PAS_chr4_0784_M8  (endoplasmic reticulum)

15084. PAS_chr4_0784_M8_COPII_TransM_ERGL1B_sec_Sec12p_Sar1p_Sec23p_Sec24p_Bet1p_Bos1p_complex Pre budding complex forming for soluble proteins
   H2O + GTP + PAS_chr4_0784_M8 => Phosphate + H+ + GDP + PAS_chr4_0784_M8_COP_coated  (endoplasmic reticulum)

15085. PAS_chr4_0784_M8_COPII_TransM_ERGL1B_sec_Sec12p_Sar1p_Shl23p_Lst1p_Bet1p_Bos1p_complex Pre budding complex forming for soluble proteins
   H2O + GTP + PAS_chr4_0784_M8 => Phosphate + H+ + GDP + PAS_chr4_0784_M8_COP_coated  (endoplasmic reticulum)

15086. PAS chr4 0784 M9 ERAD misfold sec Kar2p complex
   8 ATP + 8 H2O + PAS_chr4_0784_M9 => 8 ADP + 8 Phosphate + 8 H+ + PAS_chr4_0784_M9_misf  (endoplasmic reticulum)

15087. PAS chr4 0784 M9 ERAD2B
   PAS_chr4_0784_M9_misf => PAS_chr4_0784_M9_misf_G1  (endoplasmic reticulum)

15088. PAS_chr4_0784_M9_ER demanosylation_s_ERAD3A_sec_Mns1p_complex
   H2O + PAS_chr4_0784_M9_misf_G1 => D-Mannose + PAS_chr4_0784_M9_misf_G2  (endoplasmic reticulum)

15089. PAS_chr4_0784_M9_ERNG_FL_NG_Htm1p_Pdi1P complex ER demanosylation
   H2O + PAS_chr4_0784_M9_misf_G2 => D-Mannose + PAS_chr4_0784_M9_misf_G3  (endoplasmic reticulum)

15090. PAS chr4 0784 M9 GPImisfoldII
   PAS_chr4_0784_M9_misf_G3 => PAS_chr4_0784_M9_misf_G4  (endoplasmic reticulum)

15091. PAS chr4 0784 M9 sec Ubc6p Ubc7p Hrd1p Hrd3p Der1p complex
   PAS_chr4_0784_M9_misf_G4 => PAS_chr4_0784_M9_misf_G5  (endoplasmic reticulum)

15092. PAS chr4 0784 M9 ERADM2 sec Ubc6p Ubc7p Doa10p complex
   PAS_chr4_0784_M9_misf_G4 => PAS_chr4_0784_M9_misf_G5  (endoplasmic reticulum)

15093. PAS chr4 0784 M9 cycle accumulation
   PAS_chr4_0784_M9_misf => PAS_chr4_0784_M9_misf2  (endoplasmic reticulum)

15094. PAS chr4 0784 M9 cycle accumulation sec acc kar2p complex
   80 ATP + 80 H2O + PAS_chr4_0784_M9_misf2 => 80 ADP + 80 Phosphate + 80 H+ + PAS_chr4_0784_M9_misfolding_acc  (endoplasmic reticulum)

15095. PAS_chr4_0785 folding into c
   PAS_chr4_0785_peptide => PAS_chr4_0785_folding  (cytoplasm)

15096. PAS_chr4_0785 Misfolding
   PAS_chr4_0785_folding => PAS_chr4_0785_misfolding  (cytoplasm)

15097. PAS_chr4_0785 Misfolding
   PAS_chr4_0785_misfolding => PAS_chr4_0785_subunit  (cytoplasm)

15098. r_PAS_chr4_0785_subunit_degradation
   482 H2O + 482 ATP + PAS_chr4_0785_subunit => 482 H+ + 482 Phosphate + 12 L-Glutamine + 24 L-Glutamate + 482 ADP + 11 L-Methionine + 27 L-Serine + 30 L-Alanine + 23 L-Aspartate + 35 Glycine + 16 L-Asparagine + 21 L-Arginine + 8 L-Tryptophan + 10 L-Phenylalanine + 21 L-Lysine + 19 L-Tyrosine + 14 L-Threonine + 7 L-Cysteine + 20 L-Leucine + 11 L-Histidine + 19 L-Valine + 19 L-Proline + 25 L-Isoleucine  (cytoplasm)

15099. PAS_chr4_0786 folding into c
   PAS_chr4_0786_peptide => PAS_chr4_0786_folding  (cytoplasm)